One subsystem of KB1 (AGStecher/OMM12-Resource), a genome-scale metabolic model of Enterococcus faecalis: 46 reactions and 5 genes.

reaction | equation | compartment | EC | gene rule | PMID
Ethanol:NAD+ oxidoreductase | NAD + Ethanol <-> H+ + NADH + Acetaldehyde | cytosol | 1.1.1.1 | QQR11613_1 | -
Acetaldehyde:NAD+ oxidoreductase | H2O + NAD + Acetaldehyde -> 2 H+ + NADH + Acetate | cytosol | 1.2.1.5 | QQR11082_1 or QQR12626_1 | -
Acetaldehyde:NADP+ oxidoreductase | H2O + NADP + Acetaldehyde -> 2 H+ + NADPH + Acetate | cytosol | 1.2.1.4 | QQR11082_1 or QQR12626_1 | -
3-aminopropanal:NAD+ oxidoreductase | 2 H+ + NADH + beta-Alanine <-> H2O + NAD + 3-Aminopropanal | cytosol | 1.2.1.5 | QQR11082_1 or QQR12626_1 | -
Glycerol:NAD+ oxidoreductase | NAD + Glycerol <-> H+ + NADH + D-Glyceraldehyde | cytosol | 1.1.1.1 | QQR11613_1 or QQR13436_1 or QQR13508_1 | -
Retinol:NAD+ oxidoreductase | NAD + Retinol <-> H+ + NADH + Retinal | cytosol | 1.1.1.1 | QQR11613_1 | -
Propane-1,3-diol:NAD+ 1-oxidoreductase | H+ + NADH + Propanal <-> NAD + Optal | cytosol | 1.1.1.1 | QQR11613_1 | -
Phenylethylalcohol:NAD+ oxidoreductase | NAD + 2-phenylethanol <-> H+ + NADH + alpha-Tolualdehyde | cytosol | 1.1.1.1 | QQR11613_1 | -
Phenylacetaldehyde:NAD+ oxidoreductase | H2O + NAD + alpha-Tolualdehyde <-> H+ + NADH + PACT | cytosol | 1.2.1.5 | QQR11082_1 or QQR12626_1 | -
Aldehyde:NADP+ oxidoreductase | H2O + NADP + alpha-Tolualdehyde <-> H+ + NADPH + PACT | cytosol | 1.2.1.5 | QQR11082_1 or QQR12626_1 | -
3,4-Dihydroxyphenylacetaldehyde:NAD+ oxidoreductase | H2O + NAD + Protocatechuatealdehyde <-> 2 H+ + NADH + Homoprotocatechuate | cytosol | 1.2.1.29 | QQR11082_1 or QQR12626_1 | -
3,4-Dihydroxyphenylacetaldehyde:NADP+ oxidoreductase | H2O + NADP + Protocatechuatealdehyde <-> 2 H+ + NADPH + Homoprotocatechuate | cytosol | 1.2.1.5 | QQR11082_1 or QQR12626_1 | -
4-Hydroxyphenylethanol:NAD+ oxidoreductase | NAD + Tyrosol <-> H+ + NADH + 4-Hydroxyphenylacetaldehyde | cytosol | 1.1.1.1 | QQR11613_1 | -
4-Hydroxyphenylacetaldehyde:NAD+ oxidoreductase | H2O + NAD + 4-Hydroxyphenylacetaldehyde <-> 2 H+ + NADH + 4-Hydroxyphenylacetate | cytosol | 1.2.1.29 | QQR11082_1 or QQR12626_1 | -
4-Hydroxyphenylacetaldehyde:NADP+ oxidoreductase | H2O + NADP + 4-Hydroxyphenylacetaldehyde <-> 2 H+ + NADPH + 4-Hydroxyphenylacetate | cytosol | 1.2.1.5 | QQR11082_1 or QQR12626_1 | -
rxn03282 | NAD + 5beta-Cholestane-3alpha,7alpha,26-triol <-> H+ + NADH + 3alpha,7alpha-Dihydroxy-5beta-cholestan-26-al | cytosol | 1.1.1.1 | QQR11613_1 | -
3,4-Dihydroxyphenylethyleneglycol:NAD+ oxidoreductase | NAD + 3,4-Dihydroxyphenylethyleneglycol <-> H+ + NADH + 3,4-Dihydroxymandelaldehyde | cytosol | 1.1.1.1 | QQR11613_1 | -
3,4-Dihydroxymandelaldehyde:NAD+ oxidoreductase | H2O + NAD + 3,4-Dihydroxymandelaldehyde <-> 2 H+ + NADH + Dihydroxymandelic acid | cytosol | 1.2.1.5 | QQR11082_1 or QQR12626_1 | -
3,4-Dihydroxymandelaldehyde:NADP+ oxidoreductase | H2O + NADP + 3,4-Dihydroxymandelaldehyde <-> 2 H+ + NADPH + Dihydroxymandelic acid | cytosol | 1.2.1.5 | QQR11082_1 or QQR12626_1 | -
3-Methoxy-4-hydroxyphenylacetaldehyde:NAD+ oxidoreductase | H2O + NAD + 3-Methoxy-4-hydroxyphenylacetaldehyde <-> 2 H+ + NADH + Homovanillate | cytosol | 1.2.1.5 | QQR11082_1 or QQR12626_1 | -
3-Methoxy-4-hydroxyphenylacetaldehyde:NADP+ oxidoreductase | H2O + NADP + 3-Methoxy-4-hydroxyphenylacetaldehyde <-> 2 H+ + NADPH + Homovanillate | cytosol | 1.2.1.5 | QQR11082_1 or QQR12626_1 | -
3-Methoxy-4-hydroxyphenylglycolaldehyde:NAD+ oxidoreductase | H2O + NAD + 3-Methoxy-4-hydroxyphenylglycolaldehyde <-> 2 H+ + NADH + Vanillylmandelic acid | cytosol | 1.2.1.5 | QQR11082_1 or QQR12626_1 | -
3-Methoxy-4-hydroxyphenylglycolaldehyde:NADP+ oxidoreductase | H2O + NADP + 3-Methoxy-4-hydroxyphenylglycolaldehyde <-> 2 H+ + NADPH + Vanillylmandelic acid | cytosol | 1.2.1.5 | QQR11082_1 or QQR12626_1 | -
3-Methylimidazole acetaldehyde:NAD+ oxidoreductase | H2O + NAD + Methylimidazoleacetaldehyde <-> 2 H+ + NADH + Methylimidazoleacetate | cytosol | 1.2.1.5 | QQR11082_1 or QQR12626_1 | -
3-Methylbutanol:NAD(P) oxidoreductase | NAD + Isoamyl alcohol <-> H+ + NADH + 3-Methylbutanal | cytosol | 1.1.1.1 | QQR11613_1 | -
1-hydroxymethylnaphthalene:NAD+ oxidoreductase | NAD + 1-Naphthalenemethanol <-> H+ + NADH + 1-Naphthaldehyde | cytosol | 1.1.1.1 | QQR11613_1 | -
(2-naphthyl)methanol:NAD+ oxidoreductase | NAD + (2-Naphthyl)methanol <-> H+ + NADH + 2-Naphthaldehyde | cytosol | 1.1.1.1 | QQR11613_1 | -
Chloral:NAD(P)+ oxidoreductase | NAD + Chloral hydrate -> 2 H+ + NADH + Trichloroacetate | cytosol | 1.2.1.5 | QQR11082_1 or QQR12626_1 | -
Trichloroethanol:NAD+ oxidoreductase | H+ + NADH + Chloral hydrate -> H2O + NAD + Trichloroethanol | cytosol | 1.1.1.1 | QQR11613_1 | -
aldehyde dehydrogenase [NAD(P)+] | H2O + NAD + Butanal -> 2 H+ + NADH + Butyrate | cytosol | 1.2.1.5 | QQR11082_1 or QQR12626_1 | -
aldehyde dehydrogenase (indole-3-acetaldehyde, NADP), mitochondrial | H2O + NADP + Indoleacetaldehyde <-> 2 H+ + NADPH + Indoleacetate | cytosol | 1.2.1.5 | QQR11082_1 or QQR12626_1 | -
aldehyde dehydrogenase [NAD(P)+] | H2O + NAD + Decanal <-> 2 H+ + NADH + Decanoate | cytosol | 1.2.1.5 | QQR11082_1 or QQR12626_1 | -
aldehyde dehydrogenase [NAD(P)+] | H2O + NAD + Dodecanal <-> 2 H+ + NADH + ddca | cytosol | 1.2.1.5 | QQR11082_1 or QQR12626_1 | -
aldehyde dehydrogenase [NAD(P)+] | H2O + NAD + tetradecanal <-> 2 H+ + NADH + Myristic acid | cytosol | 1.2.1.5 | QQR11082_1 or QQR12626_1 | -
aldehyde dehydrogenase [NAD(P)+] | H2O + NAD + pentanal <-> 2 H+ + NADH + Valerate | cytosol | 1.2.1.5 | QQR11082_1 or QQR12626_1 | -
aldehyde dehydrogenase [NAD(P)+] | H2O + NAD + hexanal <-> 2 H+ + NADH + Hexanoate | cytosol | 1.2.1.5 | QQR11082_1 or QQR12626_1 | -
aldehyde dehydrogenase [NAD(P)+] | H2O + NAD + Heptanal <-> 2 H+ + NADH + HPA | cytosol | 1.2.1.5 | QQR11082_1 or QQR12626_1 | -
aldehyde dehydrogenase [NAD(P)+] | H2O + NAD + nonanal <-> 2 H+ + NADH + Nonanoate | cytosol | 1.2.1.5 | QQR11082_1 or QQR12626_1 | -
alcophosphamide:NAD+ oxidoreductase | H+ + NADH + Aldophosphamide <-> NAD + Alcophosphamide | cytosol | 1.1.1.1 | QQR11613_1 | -
carboxyphosphamide:NAD+ oxidoreductase | H2O + NAD + Aldophosphamide <-> 2 H+ + NADH + Carboxyphosphamide | cytosol | 1.2.1.5 | QQR11082_1 or QQR12626_1 | -
carboxyphosphamide:NADP+ oxidoreductase | H2O + NADP + Aldophosphamide <-> 2 H+ + NADPH + Carboxyphosphamide | cytosol | 1.2.1.5 | QQR11082_1 or QQR12626_1 | -
2-phenyl-1,3-propanediol monocarbamate:NAD+ oxidoreductase | NAD + 2-Phenyl-1,3-propanediol monocarbamate <-> H+ + NADH + 3-Carbamoyl-2-phenylpropionaldehyde | cytosol | 1.1.1.1 | QQR11613_1 | -
3-carbamoyl-2-phenylpropionaldehyde:NAD+ oxidoreductase | H2O + NAD + 3-Carbamoyl-2-phenylpropionaldehyde <-> 2 H+ + NADH + 3-Carbamoyl-2-phenylpropionic acid | cytosol | 1.2.1.5 | QQR11082_1 or QQR12626_1 | -
4-hydroxy-5-phenyltetrahydro-1,3-oxazin-2-one:NAD+ oxidoreductase | NAD + 4-Hydroxy-5-phenyltetrahydro-1,3-oxazin-2-one <-> H+ + NADH + 5-Phenyl-1,3-oxazinane-2,4-dione | cytosol | 1.1.1.1 | QQR11613_1 | -
trans-3-Chloro-2-propene-1-ol:NAD+ oxidoreductase | NAD + trans-3-Chloro-2-propene-1-ol <-> H+ + NADH + 3-Chloroallyl aldehyde | cytosol | 1.1.1.1 | QQR11613_1 | -
cis-3-Chloro-2-propene-1-ol:NAD+ oxidoreductase | NAD + cis-3-Chloro-2-propene-1-ol <-> H+ + NADH + cis-3-Chloroallyl aldehyde | cytosol | 1.1.1.1 | QQR11613_1 | -

Genes: QQR11082_1, QQR12626_1, QQR11613_1, QQR13436_1, QQR13508_1

Subsystem: L-tryptophan degradation V (side chain pathway)